One subsystem of 1952454.0 (lanl/friendlyNets), a genome-scale metabolic model of Prevotellaceae bacterium UBA1633: 13 reactions and 8 genes.
The model file names no subsystems; reactions are grouped by the subsystem or pathway that their identifiers have in BiGG, VMH, KEGG or MetaCyc, so a group may be only a fragment of its pathway.

- 2-C-methyl-D-erythritol4-phosphate + NADP <=> 1-deoxy-D-xylulose5-phosphate + NADPH + H+ in the cytosol. 1-Deoxy-D-xylulose-5-phosphate isomeroreductase (EC 1.1.1.267), encoded by MCI7776798.1.
- CTP + 2-C-methyl-D-erythritol4-phosphate => PPi + 4--cytidine5-diphospho-2-C-methyl-D-erythritol in the cytosol. CTP: 2-C-Methyl-D-erythritol 4-phosphate cytidylyltransferase (EC 2.7.7.60), encoded by MCI7776692.1 or MCI7777361.1.
- 4--cytidine5-diphospho-2-C-methyl-D-erythritol + ATP => ADP + H+ + 2-phospho-4--cytidine5-diphospho-2-C-methyl-D-erythritol in the cytosol. ATP:4-(Cytidine 5'-diphospho)-2-C-methyl-D-erythritol 2-phosphotransferase (EC 2.7.1.148), encoded by MCI7777585.1.
- 2-phospho-4--cytidine5-diphospho-2-C-methyl-D-erythritol <=> 2-C-methyl-D-erythritol2-4-cyclodiphosphate + CMP in the cytosol. 2-Phospho-4-(cytidine 5'-diphospho)-2-C-methyl-D-erythritol CMP-lyase (cyclizing) (EC 4.6.1.12), encoded by MCI7776806.1.
- 2 H+ + 2-C-methyl-D-erythritol2-4-cyclodiphosphate + 2 Reducedferredoxin => H2O + 1-Hydroxy-2-methyl-2-butenyl 4-diphosphate + 2 Oxidizedferredoxin in the cytosol. (E)-4-hydroxy-3-methylbut-2-en-1-yl-diphosphate:oxidized ferredoxinoxidoreductase (hydrating) (EC 1.17.7.1), no gene assigned.
- 1-Hydroxy-2-methyl-2-butenyl 4-diphosphate + NADH + H+ => H2O + NAD + DMAPP in the cytosol. 1-hydroxy-2-methyl-2-(E)-butenyl 4-diphosphate reductase (dmpp) (EC 1.17.1.2), encoded by MCI7777083.1.
- Isopentenyldiphosphate <=> DMAPP in the cytosol. Isopentenyl-diphosphate delta3-delta2-isomerase (EC 5.3.3.2), encoded by MCI7776598.1.
- Isopentenyldiphosphate + DMAPP => Geranyldiphosphate + PPi + H+ in the cytosol. Dimethylallyl-diphosphate:isopentenyl-diphosphate (EC 2.5.1.1), no gene assigned.
- Isopentenyldiphosphate + Geranyldiphosphate => PPi + H+ + Farnesyldiphosphate in the cytosol. Geranyl-diphosphate:isopentenyl-diphosphate geranyltrans-transferase (EC 2.5.1.10), no gene assigned.
- Isopentenyldiphosphate + Farnesyldiphosphate => Geranylgeranyl diphosphate + PPi + H+ in the cytosol. trans,trans-Farnesyl-diphosphate:isopentenyl-diphosphate farnesyltranstransferase (EC 2.5.1.29), encoded by MCI7777088.1.
- 4 Isopentenyldiphosphate + Farnesyldiphosphate => 4 PPi + 4 H+ + all-trans-Heptaprenyl diphosphate in the cytosol. (2E,6E)-farnesyl-diphosphate:isopentenyl-diphosphate farnesyltranstransferase (adding 4 isopentenyl units) (EC 2.5.1.30), no gene assigned.
- NADPH + H+ + 1-Hydroxy-2-methyl-2-butenyl 4-diphosphate => H2O + NADP + Isopentenyldiphosphate in the cytosol. isopentenyl-diphosphate:NAD(P)+ oxidoreductase (EC 1.17.1.2), encoded by MCI7777083.1.
- 7 Isopentenyldiphosphate + trans,trans,cis-Geranylgeranyl diphosphate => 7 PPi + 7 H+ + Bactoprenyl diphosphate in the cytosol. (2E,6E)-farnesyl-diphosphate:isopentenyl-diphosphate cistransferase (adding 8 isopentenyl units) (EC 2.5.1.31), no gene assigned.

Subsystem: Terpenoid backbone biosynthesis